One subsystem of Stanieria-Cyanosphaera (paromita98/RECONSTRUCTION-OF-GENOME-SCALE-METABOLIC-MODEL), a genome-scale metabolic model of Stanieria cyanosphaera: 4 reactions and 1 gene.

reaction | equation | compartment | EC | gene rule | PMID
Phenyllactate:NAD+ oxidoreductase | NAD + PLCT <-> H+ + NADH + Phenylpyruvate | cytosol | 1.1.1.110, 1.1.1.222 | NC_019748_1_2325926_2324946 | -
Phenyllactate:NADP+ oxidoreductase | NADP + PLCT <-> H+ + NADPH + Phenylpyruvate | cytosol | 1.1.1.110, 1.1.1.222 | NC_019748_1_2325926_2324946 | -
4-hydroxyphenyllactate:NAD+ oxidoreductase | NAD + HPL <-> H+ + NADH + p-hydroxyphenylpyruvate | cytosol | 1.1.1.110, 1.1.1.222 | NC_019748_1_2325926_2324946 | -
4-Hydroxyphenyllactate:NADP+ oxidoreductase | NADP + HPL <-> H+ + NADPH + p-hydroxyphenylpyruvate | cytosol | 1.1.1.110, 1.1.1.222 | NC_019748_1_2325926_2324946 | -

Subsystem: rosmarinic acid biosynthesis II